Metabolic pathways - Myroides odoratus (part 5 of 5)
KEGG pathway moa01100
Organism: Myroides odoratus (Prokaryotes > Bacteria > Bacteroidota > Myroides)
The steps and any description are KEGG's general ones. This genome's genes are matched to them by orthology.

## Further reactions
  Heme <=> Heme O. Heme + H2O + trans,trans-Farnesyl diphosphate <=> Heme O + Diphosphate (R07411, EC 2.5.1.141). Catalysed by heme o synthase: cyoE (I6I89_14140).
  Heme O <=> Heme A. Heme O + H2O + 2 Acceptor <=> Heme A + 2 Reduced acceptor (R07412, EC 1.17.99.9). Catalysed by heme a synthase: I6I89_09255.
  alpha-D-Ribose 1-phosphate <=> D-Ribose 5-phosphate (R01057, EC 5.4.2.2). Catalysed by phosphoglucomutase: I6I89_03230.
  UMP <=> UTP. UTP + H2O <=> UMP + Diphosphate (R00662, EC 3.6.1.-). Catalysed by nucleoside triphosphate pyrophosphatase: maf.
  UMP <=> Uridine. UMP + H2O <=> Uridine + Orthophosphate (R00963, EC 3.1.3.5). Catalysed by 5'/3'-nucleotidase: surE.
  UMP <=> Uracil. UMP + Diphosphate <=> Uracil + 5-Phospho-alpha-D-ribose 1-diphosphate (R00966, EC 2.4.2.9). Catalysed by uracil phosphoribosyltransferase: upp (I6I89_17020); pyrimidine operon attenuation protein / uracil phosphoribosyltransferase: I6I89_01500, pyrR (I6I89_11240).
  UMP <=> Uridine. UTP + Uridine <=> UDP + UMP (R00967). Catalysed by uridine kinase: udk.
  UMP <=> Uridine. GTP + Uridine <=> GDP + UMP (R00968, EC 2.7.1.48). Catalysed by uridine kinase: udk.
  UMP <=> Uridine. ITP + Uridine <=> IDP + UMP (R00970). Catalysed by uridine kinase: udk.
  UMP <=> Uridine. dGTP + Uridine <=> dGDP + UMP (R01880). Catalysed by uridine kinase: udk.
  UMP <=> Uridine. dTTP + Uridine <=> dTDP + UMP (R02097). Catalysed by uridine kinase: udk.
  UMP <=> Uridine. dCTP + Uridine <=> dCDP + UMP (R02327). Catalysed by uridine kinase: udk.
  UMP <=> Uridine. dUTP + Uridine <=> dUDP + UMP (R02332). Catalysed by uridine kinase: udk.
  Thiamin diphosphate <=> Thiamin monophosphate. Thiamin diphosphate + H2O <=> Thiamin monophosphate + Orthophosphate (R00615, EC 3.6.1.-). Catalysed by ribosome biogenesis GTPase / thiamine phosphate phosphatase: rsgA.
  Thiamin diphosphate <=> Thiamin triphosphate. Thiamin diphosphate + ADP <=> Thiamin triphosphate + AMP (R11319, EC 2.7.4.3). Catalysed by adenylate kinase: I6I89_00790.
  1-Phosphatidyl-D-myo-inositol <=> Inositol 1-phosphate. 1-Phosphatidyl-D-myo-inositol + H2O <=> Inositol 1-phosphate + 1,2-Diacyl-sn-glycerol (R03332, EC 3.1.4.3). Catalysed by phospholipase C: I6I89_04720.
  2-Polyprenyl-6-methoxy-1,4-benzoquinone <=> 2-Polyprenyl-3-methyl-6-methoxy-1,4-benzoquinone. 2-Polyprenyl-6-methoxy-1,4-benzoquinone + S-Adenosyl-L-methionine <=> 2-Polyprenyl-3-methyl-6-methoxy-1,4-benzoquinone + S-Adenosyl-L-homocysteine (R08774). Catalysed by demethylmenaquinone methyltransferase / 2-methoxy-6-polyprenyl-1,4-benzoquinol methylase: ubiE.
  meso-2,6-Diaminoheptanedioate <=> UDP-N-acetylmuramoyl-L-alanyl-gamma-D-glutamyl-meso-2,6-diaminopimelate. ATP + UDP-N-acetylmuramoyl-L-alanyl-D-glutamate + meso-2,6-Diaminoheptanedioate <=> ADP + Orthophosphate + UDP-N-acetylmuramoyl-L-alanyl-gamma-D-glutamyl-meso-2,6-diaminopimelate (R02788, EC 6.3.2.13). Catalysed by UDP-N-acetylmuramoyl-L-alanyl-D-glutamate--2,6-diaminopimelate ligase: I6I89_00170.
  UDP-N-acetylmuramoyl-L-alanyl-gamma-D-glutamyl-meso-2,6-diaminopimelate <=> UDP-N-acetylmuramoyl-L-alanyl-D-glutamyl-6-carboxy-L-lysyl-D-alanyl-D-alanine. ATP + UDP-N-acetylmuramoyl-L-alanyl-gamma-D-glutamyl-meso-2,6-diaminopimelate + D-Alanyl-D-alanine <=> ADP + Orthophosphate + UDP-N-acetylmuramoyl-L-alanyl-D-glutamyl-6-carboxy-L-lysyl-D-alanyl-D-alanine (R04617, EC 6.3.2.10). Catalysed by Alr-MurF fusion protein: I6I89_18195; UDP-N-acetylmuramoyl-tripeptide--D-alanyl-D-alanine ligase: I6I89_01760.
  UDP-N-acetylmuramoyl-L-alanyl-D-glutamyl-6-carboxy-L-lysyl-D-alanyl-D-alanine <=> Undecaprenyl-diphospho-N-acetylmuramoyl-L-alanyl-D-glutamyl-meso-2,6-diaminopimeloyl-D-alanyl-D-alanine. UDP-N-acetylmuramoyl-L-alanyl-D-glutamyl-6-carboxy-L-lysyl-D-alanyl-D-alanine + di-trans,poly-cis-Undecaprenyl phosphate <=> UMP + Undecaprenyl-diphospho-N-acetylmuramoyl-L-alanyl-D-glutamyl-meso-2,6-diaminopimeloyl-D-alanyl-D-alanine (R05630, EC 2.7.8.13). Catalysed by phospho-N-acetylmuramoyl-pentapeptide-transferase: I6I89_00175.
  Undecaprenyl-diphospho-N-acetylmuramoyl-L-alanyl-D-glutamyl-meso-2,6-diaminopimeloyl-D-alanyl-D-alanine <=> Undecaprenyl-diphospho-N-acetylmuramoyl-(N-acetylglucosamine)-L-alanyl-D-glutamyl-meso-2,6-diaminopimeloyl-D-alanyl-D-alanine. Undecaprenyl-diphospho-N-acetylmuramoyl-L-alanyl-D-glutamyl-meso-2,6-diaminopimeloyl-D-alanyl-D-alanine + UDP-N-acetyl-alpha-D-glucosamine <=> Undecaprenyl-diphospho-N-acetylmuramoyl-(N-acetylglucosamine)-L-alanyl-D-glutamyl-meso-2,6-diaminopimeloyl-D-alanyl-D-alanine + UDP (R05032, EC 2.4.1.227). Catalysed by UDP-N-acetylglucosamine--N-acetylmuramyl-(pentapeptide) pyrophosphoryl-undecaprenol N-acetylglucosamine transferase: murG (I6I89_00190).
  L-Formylkynurenine <=> Formylanthranilate. L-Formylkynurenine + H2O <=> Formylanthranilate + L-Alanine (R03936, EC 3.7.1.3). Catalysed by kynureninase: kynU.
  Anthranilate <=> L-Kynurenine. L-Kynurenine + H2O <=> Anthranilate + L-Alanine (R00987, EC 3.7.1.3). Catalysed by kynureninase: kynU.
  3-Hydroxyanthranilate <=> Cinnavalininate. 2 3-Hydroxyanthranilate + 4 Oxygen <=> Cinnavalininate + 2 Superoxide + 2 Hydrogen peroxide + 2 H+ (R02670, EC 1.11.1.6). Catalysed by catalase: I6I89_11155.
  Nicotinate D-ribonucleotide <=> Nicotinate. Nicotinate D-ribonucleotide + Diphosphate + ADP + Orthophosphate <=> Nicotinate + 5-Phospho-alpha-D-ribose 1-diphosphate + ATP + H2O + H+ (R01724, EC 6.3.4.21). Catalysed by nicotinate phosphoribosyltransferase: pncB (I6I89_03220).
  Nicotinate <=> Nicotinamide. Nicotinamide + H2O <=> Nicotinate + Ammonia (R01268, EC 3.5.1.19). Catalysed by nicotinamidase/pyrazinamidase: pncA (I6I89_04485).
  Nicotinate D-ribonucleotide <=> Nicotinate D-ribonucleoside. Nicotinate D-ribonucleotide + H2O <=> Nicotinate D-ribonucleoside + Orthophosphate (R03346, EC 3.1.3.5). Catalysed by 5'/3'-nucleotidase: surE.
  Nicotinate D-ribonucleoside <=> Nicotinate. Nicotinate D-ribonucleoside + Orthophosphate <=> Nicotinate + alpha-D-Ribose 1-phosphate + H+ (R02295, EC 2.4.2.1). Catalysed by purine-nucleoside phosphorylase: I6I89_12135.
  NAD+ <=> NADP+. ATP + NAD+ <=> ADP + NADP+ (R00104, EC 2.7.1.23). Catalysed by NAD+ kinase: I6I89_14015.
  NAD+ <=> Nicotinamide. NAD+ + Histone N6-acetyl-L-lysine + H2O <=> Nicotinamide + Histone-L-lysine + O-Acetyl-ADP-ribose + H+ (R10633, EC 2.3.1.286). Catalysed by NAD-dependent protein deacetylase/lipoamidase: I6I89_04625.
  NAD+ <=> Nicotinamide. NAD+ + Protein N6-acetyl-L-lysine + H2O <=> Nicotinamide + Protein lysine + O-Acetyl-ADP-ribose + H+ (R10634, EC 2.3.1.286). Catalysed by NAD-dependent protein deacetylase/lipoamidase: I6I89_04625.
  dGDP <=> dGTP. dGTP + Pyruvate <=> dGDP + Phosphoenolpyruvate (R01858, EC 2.7.1.40). Catalysed by pyruvate kinase: pyk.
  dGDP <=> dGMP. ATP + dGMP <=> ADP + dGDP (R02090, EC 2.7.4.8). Catalysed by guanylate kinase: gmk.
  dCDP <=> dCMP. ATP + dCMP <=> ADP + dCDP (R01665, EC 2.7.4.25). Catalysed by CMP/dCMP kinase: I6I89_13280.
  Links Enzyme N6-(lipoyl)lysine + 4-Methyl-2-oxopentanoate and [Dihydrolipoyllysine-residue (2-methylpropanoyl)transferase] S-(3-methylbutanoyl)dihydrolipoyllysine. 4-Methyl-2-oxopentanoate + Enzyme N6-(lipoyl)lysine <=> [Dihydrolipoyllysine-residue (2-methylpropanoyl)transferase] S-(3-methylbutanoyl)dihydrolipoyllysine + CO2 (R01702, EC 1.2.4.4). Catalysed by 2-oxoisovalerate dehydrogenase E1 component: I6I89_07810.
  L-Alanine <=> Pyruvate. L-Alanine + NAD+ + H2O <=> Pyruvate + Ammonia + NADH + H+ (R00396, EC 1.4.1.1). Catalysed by alanine dehydrogenase: I6I89_04080.
  L-Alanine <=> D-Alanine (R00401, EC 5.1.1.1). Catalysed by Alr-MurF fusion protein: I6I89_18195.
  Indole <=> L-Tryptophan. L-Serine + Indole <=> L-Tryptophan + H2O (R00674, EC 4.2.1.20). Catalysed by tryptophan synthase beta chain: trpB.
  Pyridoxal phosphate <=> Pyridoxamine phosphate. Pyridoxamine phosphate + H2O + Oxygen <=> Pyridoxal phosphate + Ammonia + Hydrogen peroxide (R00277, EC 1.4.3.5). Catalysed by pyridoxamine 5'-phosphate oxidase: pdxH.
  Pyridoxamine phosphate <=> Pyridoxamine. ATP + Pyridoxamine <=> ADP + Pyridoxamine phosphate (R02493, EC 2.7.1.35). Catalysed by pyridoxine kinase: pdxY.
  O-Phospho-L-serine <=> L-Cysteine. O-Phospho-L-serine + Hydrogen sulfide <=> L-Cysteine + Orthophosphate (R07274, EC 2.5.1.47). Catalysed by cysteine synthase: cysK.
  Thymidine <=> dTMP. ATP + Thymidine <=> ADP + dTMP (R01567, EC 2.7.1.21). Catalysed by thymidine kinase: I6I89_15685.
  dTTP <=> dTMP. dTTP + H2O <=> dTMP + Diphosphate (R11323, EC 3.6.1.-). Catalysed by nucleoside triphosphate pyrophosphatase: maf.
  Thymidine <=> dTMP. dTMP + H2O <=> Thymidine + Orthophosphate (R01569, EC 3.1.3.5). Catalysed by 5'/3'-nucleotidase: surE.
  3-Hydroxypimeloyl-CoA <=> 3-Oxopimeloyl-CoA. 3-Hydroxypimeloyl-CoA + NAD+ <=> 3-Oxopimeloyl-CoA + NADH + H+ (R05305, EC 1.1.1.35). Catalysed by 3-hydroxyacyl-CoA dehydrogenase: I6I89_07860.
  3-Oxopimeloyl-CoA <=> Glutaryl-CoA. 3-Oxopimeloyl-CoA + CoA <=> Glutaryl-CoA + Acetyl-CoA (R05586, EC 2.3.1.16). Catalysed by acetyl-CoA acyltransferase: I6I89_07865.
  Biotin <=> Biotinyl-5'-AMP. ATP + Biotin <=> Diphosphate + Biotinyl-5'-AMP (R01074, EC 6.3.4.15). Catalysed by BirA family transcriptional regulator, biotin operon repressor / biotin---[acetyl-CoA-carboxylase] ligase: I6I89_13320.
  Biotinyl-5'-AMP <=> Holo-[carboxylase]. Biotinyl-5'-AMP + Apo-[carboxylase] <=> AMP + Holo-[carboxylase] (R05145, EC 6.3.4.15). Catalysed by BirA family transcriptional regulator, biotin operon repressor / biotin---[acetyl-CoA-carboxylase] ligase: I6I89_13320.
  Urea <=> HCO3-. Urea + 2 H2O <=> HCO3- + 2 Ammonia (R13420, EC 3.5.1.5). Catalysed by urease subunit alpha: ureC (I6I89_07470); urease subunit beta: I6I89_07475; urease subunit gamma: ureA (I6I89_07480).
  HCO3- <=> CO2. HCO3- + H+ <=> CO2 + H2O (R10092, EC 4.2.1.1). Catalysed by carbonic anhydrase: I6I89_05100, I6I89_05105, I6I89_09175.
  Tetrahydrobiopterin <=> 4a-Hydroxytetrahydrobiopterin. L-Phenylalanine + Tetrahydrobiopterin + Oxygen <=> L-Tyrosine + 4a-Hydroxytetrahydrobiopterin (R07211, EC 1.14.16.1). Catalysed by phenylalanine-4-hydroxylase: I6I89_00520.
  Tetrahydrobiopterin <=> 7,8-Dihydrobiopterin. Tetrahydrobiopterin + NADP+ <=> 7,8-Dihydrobiopterin + NADPH + H+ (R11765, EC 1.5.1.3). Catalysed by dihydrofolate reductase: I6I89_13675.
  Trimethylamine <=> Trimethylamine N-oxide. Trimethylamine + NADPH + H+ + Oxygen <=> Trimethylamine N-oxide + NADP+ + H2O (R05623, EC 1.14.13.148). Catalysed by trimethylamine monooxygenase: I6I89_00305.
  Propanoate <=> Propanoyl-CoA. ATP + Propanoate + CoA <=> AMP + Diphosphate + Propanoyl-CoA (R00925, EC 6.2.1.1). Catalysed by acetyl-CoA synthetase: acs.
  D-Tagatose 6-phosphate <=> D-Tagatose 1,6-bisphosphate. D-Tagatose 6-phosphate + ATP <=> D-Tagatose 1,6-bisphosphate + ADP (R03236, EC 2.7.1.11). Catalysed by 6-phosphofructokinase 1: pfkA.
  D-Tagatose 6-phosphate <=> D-Tagatose 1,6-bisphosphate. CTP + D-Tagatose 6-phosphate <=> CDP + D-Tagatose 1,6-bisphosphate (R03237, EC 2.7.1.11). Catalysed by 6-phosphofructokinase 1: pfkA.
  D-Tagatose 6-phosphate <=> D-Tagatose 1,6-bisphosphate. UTP + D-Tagatose 6-phosphate <=> UDP + D-Tagatose 1,6-bisphosphate (R03238, EC 2.7.1.11). Catalysed by 6-phosphofructokinase 1: pfkA.
  D-Tagatose 6-phosphate <=> D-Tagatose 1,6-bisphosphate. ITP + D-Tagatose 6-phosphate <=> IDP + D-Tagatose 1,6-bisphosphate (R03239, EC 2.7.1.11). Catalysed by 6-phosphofructokinase 1: pfkA.
  Putrescine <=> N-Acetylputrescine. Acetyl-CoA + Putrescine <=> CoA + N-Acetylputrescine (R01154, EC 2.3.1.57). Catalysed by diamine N-acetyltransferase: I6I89_03775, I6I89_07205.
  L-Glutamate 5-semialdehyde <=> L-Glutamate. L-Glutamate 5-semialdehyde + NAD+ + H2O <=> L-Glutamate + NADH + H+ (R00245, EC 1.2.1.88). Catalysed by 1-pyrroline-5-carboxylate dehydrogenase: pruA.
  3'-Phosphoadenylyl sulfate <=> Adenylyl sulfate. 3'-Phosphoadenylyl sulfate + H2O <=> Adenylyl sulfate + Orthophosphate (R00508, EC 3.1.3.7). Catalysed by bifunctional oligoribonuclease and PAP phosphatase NrnA: I6I89_13175.
  sn-Glycerol 3-phosphate <=> Glycerone phosphate. sn-Glycerol 3-phosphate + NAD+ <=> Glycerone phosphate + NADH + H+ (R00842, EC 1.1.1.94). Catalysed by glycerol-3-phosphate dehydrogenase (NAD(P)+): I6I89_16370.
  sn-Glycerol 3-phosphate <=> Glycerone phosphate. sn-Glycerol 3-phosphate + NADP+ <=> Glycerone phosphate + NADPH + H+ (R00844, EC 1.1.1.94). Catalysed by glycerol-3-phosphate dehydrogenase (NAD(P)+): I6I89_16370.
  1-Organyl-2-lyso-sn-glycero-3-phosphocholine <=> 1-Radyl-2-acyl-sn-glycero-3-phosphocholine. 1-Radyl-2-acyl-sn-glycero-3-phosphocholine + H2O <=> 1-Organyl-2-lyso-sn-glycero-3-phosphocholine + Carboxylate (R07387, EC 3.1.1.4). Catalysed by phospholipase A1/A2: I6I89_06860.
  N-Acetyl-D-glucosamine 6-phosphate <=> N-Acetylmuramic acid 6-phosphate. (R)-Lactate + N-Acetyl-D-glucosamine 6-phosphate <=> N-Acetylmuramic acid 6-phosphate + H2O (R08555, EC 4.2.1.126). Catalysed by N-acetylmuramic acid 6-phosphate etherase: murQ (I6I89_04650).
  1-Aminocyclopropane-1-carboxylate <=> 2-Oxobutanoate. 1-Aminocyclopropane-1-carboxylate + H2O <=> 2-Oxobutanoate + Ammonia (R00997, EC 3.5.99.7). Catalysed by 1-aminocyclopropane-1-carboxylate deaminase: I6I89_00540.
  Cardiolipin <=> Phosphatidylglycerol. 2 Phosphatidylglycerol <=> Cardiolipin + Glycerol (R07390, EC 2.7.8.-). Catalysed by cardiolipin synthase A/B: cls (I6I89_02230).
  D-Glucose 6-phosphate <=> D-Fructose 6-phosphate (R00771, EC 5.3.1.9). Catalysed by glucose-6-phosphate isomerase: pgi.
  Cys-Gly <=> Glycine + L-Cysteine. Cys-Gly + H2O <=> L-Cysteine + Glycine (R00899, EC 3.4.11.1, 3.4.13.-). Catalysed by leucyl aminopeptidase: I6I89_03090; dipeptidase D: I6I89_06995.
  R-S-Cysteinylglycine <=> S-Substituted L-cysteine. R-S-Cysteinylglycine + H2O <=> S-Substituted L-cysteine + Glycine (R04951, EC 3.4.11.1, 3.4.13.-). Catalysed by leucyl aminopeptidase: I6I89_03090; dipeptidase D: I6I89_06995.
  Glutathione disulfide <=> Glutathione. Hydrogen peroxide + 2 Glutathione <=> Glutathione disulfide + 2 H2O (R00274, EC 1.11.1.9). Catalysed by glutathione peroxidase: I6I89_11290.
  Nitroalkane <=> Nitrite. Ethylnitronate + Oxygen + Reduced FMN <=> Acetaldehyde + Nitrite + FMN + H2O (R00025, EC 1.13.12.16). Catalysed by nitronate monooxygenase: I6I89_04770.
  L-Asparagine <=> L-Aspartate. ATP + L-Aspartate + Ammonia <=> AMP + Diphosphate + L-Asparagine (R00483, EC 6.3.1.1). Catalysed by aspartate--ammonia ligase: I6I89_16490.
  L-Asparagine <=> L-Aspartate. L-Asparagine + H2O <=> L-Aspartate + Ammonia (R00485, EC 3.5.1.1). Catalysed by L-asparaginase: I6I89_15320, I6I89_17890; L-asparaginase / beta-aspartyl-peptidase: I6I89_10050.
  ITP <=> IMP. ITP + H2O <=> IMP + Diphosphate (R00720, EC 3.6.1.66). Catalysed by XTP/dITP diphosphohydrolase: I6I89_07950.
  ITP <=> IDP. ATP + IDP <=> ADP + ITP (R00722, EC 2.7.4.6). Catalysed by nucleoside-diphosphate kinase: I6I89_03215.
  Ethanol <=> Acetaldehyde. Ethanol + NADP+ <=> Acetaldehyde + NADPH + H+ (R00746, EC 1.1.1.2). Catalysed by alcohol dehydrogenase (NADP+): I6I89_08625.
  Dolichyl phosphate D-mannose <=> GDP-mannose + Dolichyl phosphate. GDP-mannose + Dolichyl phosphate <=> GDP + Dolichyl phosphate D-mannose (R01009, EC 2.4.1.83). Catalysed by dolichol-phosphate mannosyltransferase: I6I89_00100.
  O-Acetyl-L-homoserine <=> L-Homocysteine. O-Acetyl-L-homoserine + Hydrogen sulfide <=> L-Homocysteine + Acetate (R01287, EC 2.5.1.49). Catalysed by O-acetylhomoserine (thiol)-lyase: I6I89_15175.
  2-Oxosuccinamate <=> Oxaloacetate. 2-Oxosuccinamate + H2O <=> Oxaloacetate + Ammonia (R00348, EC 3.5.1.3). Catalysed by omega-amidase: I6I89_17660.
  Cob(I)alamin <=> Cobamide coenzyme. ATP + Cob(I)alamin <=> Triphosphate + Cobamide coenzyme (R01492, EC 2.5.1.17). Catalysed by cob(I)alamin adenosyltransferase: I6I89_03005.
  Deoxycytidine <=> dCMP. dCMP + H2O <=> Deoxycytidine + Orthophosphate (R01664, EC 3.1.3.5). Catalysed by 5'/3'-nucleotidase: surE.
  Deoxycytidine <=> dCMP. ATP + Deoxycytidine <=> ADP + dCMP (R01666, EC 2.7.1.74). Catalysed by deoxyadenosine/deoxycytidine kinase: I6I89_13665.
  Pyridoxal <=> Pyridoxamine. Pyridoxamine + H2O + Oxygen <=> Pyridoxal + Ammonia + Hydrogen peroxide (R01710, EC 1.4.3.5). Catalysed by pyridoxamine 5'-phosphate oxidase: pdxH.
  Pyridoxal <=> Pyridoxine. Pyridoxine + Oxygen <=> Pyridoxal + Hydrogen peroxide (R01711, EC 1.4.3.5). Catalysed by pyridoxamine 5'-phosphate oxidase: pdxH.
  (R)-S-Lactoylglutathione <=> (R)-Lactate. (R)-S-Lactoylglutathione + H2O <=> Glutathione + (R)-Lactate (R01736, EC 3.1.2.6). Catalysed by hydroxyacylglutathione hydrolase: I6I89_15645, I6I89_18165.
  O-Acetyl-L-homoserine <=> L-Homocysteine. O-Acetyl-L-homoserine + Thiosulfate + Thioredoxin + H+ <=> L-Homocysteine + Sulfite + Thioredoxin disulfide + Acetate (R02026). Catalysed by O-acetylhomoserine (thiol)-lyase: I6I89_15175.
  Mannitol <=> D-Mannitol 1-phosphate. D-Mannitol 1-phosphate + H2O <=> Mannitol + Orthophosphate (R02167, EC 3.1.3.22). Catalysed by mannitol-1-/sugar-/sorbitol-6-/2-deoxyglucose-6-phosphatase: hxpB (I6I89_14720).
  Arachidonate <=> Phosphatidylcholine. Phosphatidylcholine + H2O <=> 1-Acyl-sn-glycero-3-phosphocholine + Arachidonate (R01317, EC 3.1.1.4). Catalysed by phospholipase A1/A2: I6I89_06860.
  Nicotinamide-beta-riboside <=> Nicotinamide. Nicotinamide-beta-riboside + Orthophosphate <=> Nicotinamide + alpha-D-Ribose 1-phosphate (R02294, EC 2.4.2.1). Catalysed by purine-nucleoside phosphorylase: I6I89_12135.
  Nicotinamide-beta-riboside <=> Nicotinamide D-ribonucleotide. Nicotinamide D-ribonucleotide + H2O <=> Nicotinamide-beta-riboside + Orthophosphate (R02323, EC 3.1.3.5). Catalysed by 5'/3'-nucleotidase: surE.
  Nicotinamide D-ribonucleotide <=> NAD+. ATP + Nicotinamide D-ribonucleotide <=> Diphosphate + NAD+ (R00137, EC 2.7.7.18). Catalysed by nicotinate-nucleotide adenylyltransferase: I6I89_16375.
  Deoxycytidine <=> Deoxyuridine. Deoxycytidine + H2O <=> Deoxyuridine + Ammonia (R02485, EC 3.5.4.5). Catalysed by cytidine deaminase: I6I89_01780.
  Deoxyuridine <=> dUMP. ATP + Deoxyuridine <=> ADP + dUMP (R02099, EC 2.7.1.21). Catalysed by thymidine kinase: I6I89_15685.
  Deoxyuridine <=> dUMP. dUMP + H2O <=> Deoxyuridine + Orthophosphate (R02102, EC 3.1.3.5). Catalysed by 5'/3'-nucleotidase: surE.
  Deoxyuridine <=> Uracil. Deoxyuridine + Orthophosphate <=> Uracil + 2-Deoxy-D-ribose 1-phosphate (R02484, EC 2.4.2.3, 2.4.2.1). Catalysed by uridine phosphorylase: I6I89_03495; purine-nucleoside phosphorylase: I6I89_12135.
  beta-D-Fructose 6-phosphate <=> alpha-D-Glucose 6-phosphate. alpha-D-Glucose 6-phosphate <=> beta-D-Fructose 6-phosphate (R02740, EC 5.3.1.9). Catalysed by glucose-6-phosphate isomerase: pgi.
  2-Deoxy-D-ribose 5-phosphate <=> D-Glyceraldehyde 3-phosphate. 2-Deoxy-D-ribose 5-phosphate <=> D-Glyceraldehyde 3-phosphate + Acetaldehyde (R01066, EC 4.1.2.4). Catalysed by deoxyribose-phosphate aldolase: deoC (I6I89_14145).
  3-Oxoacyl-[acyl-carrier protein] <=> (3R)-3-Hydroxyacyl-[acyl-carrier protein]. (3R)-3-Hydroxyacyl-[acyl-carrier protein] + NADP+ <=> 3-Oxoacyl-[acyl-carrier protein] + NADPH + H+ (R02767, EC 1.1.1.100). Catalysed by 3-oxoacyl-[acyl-carrier protein] reductase: fabG.
  (3R)-3-Hydroxyacyl-[acyl-carrier protein] <=> trans-2,3-Dehydroacyl-[acyl-carrier protein]. (3R)-3-Hydroxyacyl-[acyl-carrier protein] <=> trans-2,3-Dehydroacyl-[acyl-carrier protein] + H2O (R10208, EC 4.2.1.59). Catalysed by 3-hydroxyacyl-[acyl-carrier-protein] dehydratase: I6I89_16775; UDP-3-O-[3-hydroxymyristoyl] N-acetylglucosamine deacetylase / 3-hydroxyacyl-[acyl-carrier-protein] dehydratase: I6I89_05170.
  UDP-N-acetylmuramoyl-L-alanine <=> UDP-N-acetylmuramoyl-L-alanyl-D-glutamate. ATP + UDP-N-acetylmuramoyl-L-alanine + D-Glutamate <=> ADP + Orthophosphate + UDP-N-acetylmuramoyl-L-alanyl-D-glutamate (R02783, EC 6.3.2.9). Catalysed by UDP-N-acetylmuramoylalanine--D-glutamate ligase: I6I89_00180.
  UDP-N-acetylmuramoyl-L-alanyl-gamma-D-glutamyl-L-lysine <=> UDPMurNAc(oyl-L-Ala-D-gamma-Glu-L-Lys-D-Ala-D-Ala). ATP + UDP-N-acetylmuramoyl-L-alanyl-gamma-D-glutamyl-L-lysine + D-Alanyl-D-alanine <=> ADP + Orthophosphate + UDPMurNAc(oyl-L-Ala-D-gamma-Glu-L-Lys-D-Ala-D-Ala) (R04573, EC 6.3.2.10). Catalysed by Alr-MurF fusion protein: I6I89_18195; UDP-N-acetylmuramoyl-tripeptide--D-alanyl-D-alanine ligase: I6I89_01760.
  UDPMurNAc(oyl-L-Ala-D-gamma-Glu-L-Lys-D-Ala-D-Ala) <=> MurAc(oyl-L-Ala-D-gamma-Glu-L-Lys-D-Ala-D-Ala)-diphospho-undecaprenol. UDPMurNAc(oyl-L-Ala-D-gamma-Glu-L-Lys-D-Ala-D-Ala) + di-trans,poly-cis-Undecaprenyl phosphate <=> UMP + MurAc(oyl-L-Ala-D-gamma-Glu-L-Lys-D-Ala-D-Ala)-diphospho-undecaprenol (R05629, EC 2.7.8.13). Catalysed by phospho-N-acetylmuramoyl-pentapeptide-transferase: I6I89_00175.
  MurAc(oyl-L-Ala-D-gamma-Glu-L-Lys-D-Ala-D-Ala)-diphospho-undecaprenol <=> Undecaprenyl-diphospho-N-acetylmuramoyl-(N-acetylglucosamine)-L-alanyl-gamma-D-glutamyl-L-lysyl-D-alanyl-D-alanine. MurAc(oyl-L-Ala-D-gamma-Glu-L-Lys-D-Ala-D-Ala)-diphospho-undecaprenol + UDP-N-acetyl-alpha-D-glucosamine <=> Undecaprenyl-diphospho-N-acetylmuramoyl-(N-acetylglucosamine)-L-alanyl-gamma-D-glutamyl-L-lysyl-D-alanyl-D-alanine + UDP (R05662, EC 2.4.1.227). Catalysed by UDP-N-acetylglucosamine--N-acetylmuramyl-(pentapeptide) pyrophosphoryl-undecaprenol N-acetylglucosamine transferase: murG.
  XTP <=> Xanthosine 5'-phosphate. XTP + H2O <=> Xanthosine 5'-phosphate + Diphosphate (R02720, EC 3.6.1.66). Catalysed by XTP/dITP diphosphohydrolase: I6I89_07950.
  Pantetheine <=> Pantetheine 4'-phosphate. ATP + Pantetheine <=> ADP + Pantetheine 4'-phosphate (R02971, EC 2.7.1.33). Catalysed by type III pantothenate kinase: I6I89_13825.
  UDP-N-acetylmuramoyl-L-alanine <=> UDP-N-acetylmuramate. ATP + UDP-N-acetylmuramate + L-Alanine <=> ADP + Orthophosphate + UDP-N-acetylmuramoyl-L-alanine (R03193, EC 6.3.2.8). Catalysed by UDP-N-acetylmuramate--alanine ligase: I6I89_00195.
  3'-AMP <=> Adenosine. 3'-AMP + H2O <=> Adenosine + Orthophosphate (R01562, EC 3.1.3.6). Catalysed by 5'/3'-nucleotidase: surE.
  3'-UMP <=> Uridine. 3'-UMP + H2O <=> Uridine + Orthophosphate (R01877, EC 3.1.3.6). Catalysed by 5'/3'-nucleotidase: surE.
  Carbamate <=> Carbamoyl phosphate. ATP + Carbamate <=> ADP + Carbamoyl phosphate (R01395, EC 6.3.5.5). Catalysed by carbamoyl-phosphate synthase large subunit: I6I89_09290, carB; carbamoyl-phosphate synthase small subunit: carA.
  D-Allose 6-phosphate <=> D-Allulose 6-phosphate (R09030, EC 5.3.1.6). Catalysed by ribose 5-phosphate isomerase B: rpiB.
  L-Selenocysteine <=> L-Alanine + Hydrogen selenide. L-Selenocysteine + Reduced acceptor <=> Hydrogen selenide + L-Alanine + Acceptor (R03599, EC 4.4.1.16). Catalysed by cysteine desulfurase / selenocysteine lyase: I6I89_16520.
  Linoleate <=> Phosphatidylcholine. Phosphatidylcholine + H2O <=> 1-Acyl-sn-glycero-3-phosphocholine + Linoleate (R07064, EC 3.1.1.4). Catalysed by phospholipase A1/A2: I6I89_06860.
  Glutaminyl-tRNA <=> L-Glutamine. ATP + L-Glutamine + tRNA(Gln) <=> AMP + Diphosphate + Glutaminyl-tRNA (R03652, EC 6.1.1.18). Catalysed by glutaminyl-tRNA synthetase: I6I89_16860.
  3'-CMP <=> Cytidine. 3'-CMP + H2O <=> Cytidine + Orthophosphate (R02370, EC 3.1.3.6). Catalysed by 5'/3'-nucleotidase: surE.
  4-Hydroxyphenylethanol <=> 4-Hydroxyphenylacetaldehyde. 4-Hydroxyphenylethanol + NAD+ <=> 4-Hydroxyphenylacetaldehyde + NADH + H+ (R04304, EC 1.1.1.90). Catalysed by aryl-alcohol dehydrogenase: I6I89_07325.
  O-1-Alk-1-enyl-2-acyl-sn-glycero-3-phosphoethanolamine <=> 1-Alkenyl-2-acylglycerol. O-1-Alk-1-enyl-2-acyl-sn-glycero-3-phosphoethanolamine + H2O <=> 1-Alkenyl-2-acylglycerol + Ethanolamine phosphate (R07381, EC 3.1.4.3). Catalysed by phospholipase C: I6I89_04720.
  L-Selenomethionine <=> Selenomethionyl-tRNA(Met). ATP + L-Selenomethionine + tRNA(Met) <=> AMP + Diphosphate + Selenomethionyl-tRNA(Met) (R04773, EC 6.1.1.10). Catalysed by methionyl-tRNA synthetase: metG (I6I89_16060).
  Guanosine 3'-phosphate <=> Guanosine. Guanosine 3'-phosphate + H2O <=> Guanosine + Orthophosphate (R02148, EC 3.1.3.6). Catalysed by 5'/3'-nucleotidase: surE.
  L-Allothreonine <=> Glycine. L-Allothreonine <=> Glycine + Acetaldehyde (R06171, EC 4.1.2.48). Catalysed by threonine aldolase: I6I89_04205, I6I89_07965.
  1-(1-Alkenyl)-sn-glycero-3-phosphoethanolamine <=> O-1-Alk-1-enyl-2-acyl-sn-glycero-3-phosphoethanolamine. O-1-Alk-1-enyl-2-acyl-sn-glycero-3-phosphoethanolamine + H2O <=> 1-(1-Alkenyl)-sn-glycero-3-phosphoethanolamine + Carboxylate (R07379, EC 3.1.1.4). Catalysed by phospholipase A1/A2: I6I89_06860.
  (S)-2-Aminobutanoate <=> 2-Oxobutanoate. (S)-2-Aminobutanoate + 2-Oxoglutarate <=> 2-Oxobutanoate + L-Glutamate (R10991, EC 2.6.1.42). Catalysed by branched-chain amino acid aminotransferase: I6I89_03705, I6I89_04295.
  H. pylori KDO2-lipid IVA <=> Stearoyl-KDO2-lipid IVA. Octadecanoyl-[acyl-carrier protein] + H. pylori KDO2-lipid IVA <=> Stearoyl-KDO2-lipid IVA + Acyl-carrier protein (R12193, EC 2.3.1.-). Catalysed by Kdo2-lipid IVA lauroyltransferase/acyltransferase: I6I89_04405.
  Acyl-[acyl-carrier protein] + Malonyl-[acyl-carrier protein] <=> 3-Oxoacyl-[acyl-carrier protein] + CO2 + Acyl-carrier protein (R02768, EC 2.3.1.179, 2.3.1.41). Catalysed by 3-oxoacyl-[acyl-carrier-protein] synthase I: I6I89_16665, I6I89_16725, I6I89_16740; 3-oxoacyl-[acyl-carrier-protein] synthase II: fabF.

## Other genes on the map
  I6I89_08805: cbb3-type cytochrome c oxidase subunit I [K00404; EC 7.1.1.9]
  I6I89_08800: cytochrome c [K00405]
  I6I89_13145: c-type cytochrome [K00406]
  I6I89_13150: cbb3-type cytochrome c oxidase subunit 3 [K00407]
  atpB (I6I89_05790): F0F1 ATP synthase subunit A [K02108]
  atpB (I6I89_16320): F0F1 ATP synthase subunit A [K02108]
  I6I89_16310: F0F1 ATP synthase subunit B [K02109]
  I6I89_16315: ATP synthase F0 subunit C [K02110]
  I6I89_16300: F0F1 ATP synthase subunit alpha [K02111; EC 7.1.2.2, 7.2.2.1]
  I6I89_15510: F0F1 ATP synthase subunit beta [K02112; EC 7.1.2.2, 7.2.2.1]
  atpH (I6I89_16305): ATP synthase F1 subunit delta [K02113]
  I6I89_15515: hypothetical protein [K02114]
  atpG (I6I89_16295): ATP synthase F1 subunit gamma [K02115]
  I6I89_14185: cbb3-type cytochrome c oxidase subunit I [K02274; EC 7.1.1.9]
  I6I89_14190: cytochrome c oxidase subunit II [K02275; EC 7.1.1.9]
  I6I89_14130: cytochrome c oxidase subunit 3 [K02276; EC 7.1.1.9]
  I6I89_14135: cytochrome c oxidase subunit 3 [K02276; EC 7.1.1.9]
  nagB (I6I89_05255): glucosamine-6-phosphate deaminase [K02564; EC 3.5.99.6]
  I6I89_00165: transpeptidase family protein [K03587; EC 3.4.16.4]
  mtgA (I6I89_15215): monofunctional biosynthetic peptidoglycan transglycosylase [K03814; EC 2.4.99.28]
  I6I89_06530: NAD(P)/FAD-dependent oxidoreductase [K03885; EC 1.6.5.9]
  I6I89_16245: PBP1A family penicillin-binding protein [K05366; EC 2.4.99.28, 3.4.16.4]
  pbpC (I6I89_14330): penicillin-binding protein 1C [K05367; EC 2.4.99.28]
  mrdA (I6I89_13795): penicillin-binding protein 2 [K05515; EC 3.4.16.4]
  I6I89_17835: c-type cytochrome [K08738]
  ccoN (I6I89_13155): cytochrome-c oxidase, cbb3-type subunit I [K15862; EC 7.1.1.9]

## Modules complete in this genome
  Lysine biosynthesis, DAP dehydrogenase pathway, aspartate => lysine (M00526)
  Cysteine biosynthesis, serine => cysteine (M00021)
  C10-C20 isoprenoid biosynthesis, bacteria (M00364)
  De novo purine biosynthesis, PRPP + glutamine => IMP (M00048)
  Adenine ribonucleotide biosynthesis, IMP => ADP,ATP (M00049)
  Guanine ribonucleotide biosynthesis, IMP => GDP,GTP (M00050)
  Pyrimidine ribonucleotide biosynthesis, UMP => UDP/UTP,CDP/CTP (M00052)
  Cytochrome c oxidase, cbb3-type (M00156)
  Deoxyribonucleotide biosynthesis, ADP/GDP/CDP/UDP => dATP/dGTP/dCTP/dUTP (M00053)
  beta-Oxidation, acyl-CoA synthesis (M00086)
  CMP-KDO biosynthesis, ribulose-5P => CMP-KDO (M00063)
  C1-unit interconversion, prokaryotes (M00140)
  Histidine degradation, histidine => N-formiminoglutamate => glutamate (M00045)
  NADH:quinone oxidoreductase, prokaryotes (M00144)
  Citrate cycle, first carbon oxidation, oxaloacetate => 2-oxoglutarate (M00010)
  Citrate cycle, second carbon oxidation, 2-oxoglutarate => oxaloacetate (M00011)
  Glycolysis, core module involving three-carbon compounds (M00002)
  Gluconeogenesis, oxaloacetate => fructose-6P (M00003)
  PRPP biosynthesis, ribose-5P => PRPP (M00005)
  Pantothenate biosynthesis, valine/L-aspartate => pantothenate (M00119)
  Pentose phosphate pathway, non-oxidative phase, fructose-6P => ribose-5P (M00007)
  Citrate cycle (TCA cycle, Krebs cycle) (M00009)
  Coenzyme A biosynthesis, pantothenate => CoA (M00120)
  Heme biosynthesis, plants and bacteria, glutamate => heme (M00121)
  Cytochrome c oxidase, prokaryotes (M00155)
  Glycine cleavage system (M00621)
  F-type ATPase, prokaryotes and chloroplasts (M00157)
  Fatty acid biosynthesis, initiation (M00082)
  Fatty acid biosynthesis, elongation (M00083)
  Pyruvate oxidation, pyruvate => acetyl-CoA (M00307)
  Phosphatidylethanolamine (PE) biosynthesis, PA => PS => PE (M00093)
  dTDP-L-Rha biosynthesis, Glc-1P => dTDP-L-Rha (M00793)
  Lipoic acid biosynthesis, plants and bacteria, octanoyl-ACP => dihydrolipoyl-E2/H (M00881)
  Proline degradation, proline => glutamate (M00970)
  UDP-GalNAcA biosynthesis, UDP-GlcNAc => UDP-GalNAcA (M01036)
  Methylcitrate cycle (M00982)
  GDP-Man biosynthesis, Fru-6P => GDP-Man (M01000)
